Transport, Inner Membrane in an organism or community that the file does not name (part 2 of 3)
Subsystem of ECOR31_model (tsuruubi/ECORMA), a genome-scale metabolic model of an organism or community that the file does not name. It holds 355 reactions and 338 genes.
The model file names no subsystems; reactions are grouped by the subsystem or pathway that their identifiers have in BiGG, VMH, KEGG or MetaCyc, so a group may be only a fragment of its pathway.

131. L-glutamate transport via ABC system (periplasm), EC 3.6.3.21
   ATP [cytosol] + L-Glutamate [periplasm] + H2O [cytosol] -> ADP [cytosol] + L-Glutamate [cytosol] + H+ [cytosol] + Phosphate [cytosol]
   Genes: (ECOR31_cds_1223 and ECOR31_cds_1224 and ECOR31_cds_1225) or (ECOR31_cds_1848 and ECOR31_cds_1849 and ECOR31_cds_1850) or (ECOR31_cds_1848 and ECOR31_cds_1849 and ECOR31_cds_1850 and ECOR31_cds_1851)

132. 4-aminobutyrate/glutamate antiport (periplasm)
   4-Aminobutanoate [cytosol] + L-Glutamate [periplasm] <-> 4-Aminobutanoate [periplasm] + L-Glutamate [cytosol]
   Genes: ECOR31_cds_4538

133. 4-aminobutyrate transport in via proton symport (periplasm)
   4-Aminobutanoate [periplasm] + H+ [periplasm] -> 4-Aminobutanoate [cytosol] + H+ [cytosol]
   Genes: ECOR31_cds_1043

134. L-glutamate transport via proton symport, reversible (periplasm)
   L-Glutamate [periplasm] + H+ [periplasm] -> L-Glutamate [cytosol] + H+ [cytosol]
   Genes: ECOR31_cds_3442

135. Na+/glutamate symport (periplasm)
   L-Glutamate [periplasm] + Sodium [periplasm] -> L-Glutamate [cytosol] + Sodium [cytosol]
   Genes: ECOR31_cds_3826 or ECOR31_cds_5040

136. Glyceraldehyde facilitated diffusion (periplasm)
   D-Glyceraldehyde [periplasm] <-> D-Glyceraldehyde [cytosol]
   Genes: ECOR31_cds_2502

137. Sn-Glycerol 2-phosphate transport via ABC system (periplasm)
   ATP [cytosol] + Glycerol 2-phosphate [periplasm] + H2O [cytosol] -> ADP [cytosol] + Glycerol 2-phosphate [cytosol] + H+ [cytosol] + Phosphate [cytosol]
   Genes: ECOR31_cds_2567 and ECOR31_cds_2568 and ECOR31_cds_2569 and ECOR31_cds_2570

138. Sn-Glycerol 3-phosphate transport via ABC system (periplasm), EC 3.6.3.20
   ATP [cytosol] + Glycerol 3-phosphate [periplasm] + H2O [cytosol] -> ADP [cytosol] + Glycerol 3-phosphate [cytosol] + H+ [cytosol] + Phosphate [cytosol]
   Genes: ECOR31_cds_1673 or (ECOR31_cds_0875 and ECOR31_cds_2569 and ECOR31_cds_2570) or (ECOR31_cds_0875 and ECOR31_cds_2568 and ECOR31_cds_2569 and ECOR31_cds_2570) or (ECOR31_cds_2567 and ECOR31_cds_2568 and ECOR31_cds_2569 and ECOR31_cds_2570)

139. Glycerol-3-phosphate : phosphate antiporter (periplasm)
   Glycerol 3-phosphate [periplasm] + Phosphate [cytosol] -> Glycerol 3-phosphate [cytosol] + Phosphate [periplasm]
   Genes: ECOR31_cds_1446

140. D-glycerate transport via proton symport, reversible (periplasm)
   (R)-Glycerate [periplasm] + H+ [periplasm] -> (R)-Glycerate [cytosol] + H+ [cytosol]
   Genes: ECOR31_cds_1166 or ECOR31_cds_1368

141. Glycolate transport via proton symport, reversible (periplasm)
   Glycolate [periplasm] + H+ [periplasm] -> Glycolate [cytosol] + H+ [cytosol]
   Genes: ECOR31_cds_2210 or ECOR31_cds_3776

142. Glycolate transport via sodium symport (periplasm)
   Glycolate [periplasm] + Sodium [periplasm] -> Glycolate [cytosol] + Sodium [cytosol]
   Genes: ECOR31_cds_3454

143. Glycerol transport via channel (periplasm)
   Glycerol [cytosol] <-> Glycerol [periplasm]
   Genes: ECOR31_cds_2502 (can also be spontaneous)

144. Guanine transport in via proton symport (periplasm)
   Guanine [periplasm] + H+ [periplasm] -> Guanine [cytosol] + H+ [cytosol]
   Genes: ECOR31_cds_3827

145. Guanine transport via diffusion (periplasm)
   Guanine [periplasm] <-> Guanine [cytosol]
   Genes: ECOR31_cds_3457 or ECOR31_cds_4377

146. H2O transport via diffusion (periplasm)
   H2O [periplasm] <-> H2O [cytosol]
   Genes: ECOR31_cds_0298 (can also be spontaneous)

147. H2s transport (periplasm)
   Hydrogen sulfide [cytosol] -> Hydrogen sulfide [periplasm]
   Genes: none (spontaneous)

148. Hydrogen transport diffusion (periplasm)
   Hydrogen [periplasm] <-> Hydrogen [cytosol]
   Genes: none (spontaneous)

149. 3-hydroxycinnamic acid transport via proton symport, reversible (periplasm)
   3-hydroxycinnamic acid [periplasm] + H+ [periplasm] -> 3-hydroxycinnamic acid [cytosol] + H+ [cytosol]
   Genes: ECOR31_cds_0870

150. Hexanoate transport via proton symport, reversible (periplasm)
   H+ [periplasm] + Hexanoate (n-C6:0) [periplasm] -> H+ [cytosol] + Hexanoate (n-C6:0) [cytosol]
   Genes: ECOR31_cds_1428

151. L-histidine transport via ABC system (periplasm), EC 3.6.3.21
   ATP [cytosol] + H2O [cytosol] + L-Histidine [periplasm] -> ADP [cytosol] + H+ [cytosol] + L-Histidine [cytosol] + Phosphate [cytosol]
   Genes: (ECOR31_cds_1223 and ECOR31_cds_1224 and ECOR31_cds_1225) or (ECOR31_cds_1512 and ECOR31_cds_1513 and ECOR31_cds_1515) or (ECOR31_cds_1512 and ECOR31_cds_1513 and ECOR31_cds_1514 and ECOR31_cds_1515)

152. L-histidine reversible transport via proton symport (periplasm)
   H+ [periplasm] + L-Histidine [periplasm] -> H+ [cytosol] + L-Histidine [cytosol]
   Genes: ECOR31_cds_2593 or ECOR31_cds_4523

153. L-homoserineserine efflux via proton symport
   H+ [periplasm] + L-Homoserine [cytosol] -> H+ [cytosol] + L-Homoserine [periplasm]
   Genes: ECOR31_cds_0368 or ECOR31_cds_3294

154. 3-(3-hydroxyphenyl)propionate transport via proton symport, reversible (periplasm)
   3-(3-hydroxy-phenyl)propionate [periplasm] + H+ [periplasm] -> 3-(3-hydroxy-phenyl)propionate [cytosol] + H+ [cytosol]
   Genes: ECOR31_cds_0870

155. Hypoxanthine transport (periplasm)
   Hypoxanthine [periplasm] <-> Hypoxanthine [cytosol]
   Genes: ECOR31_cds_3457 or ECOR31_cds_4377

156. Isocitrate transport in via proton symport
   H+ [periplasm] + Isocitrate [periplasm] -> H+ [cytosol] + Isocitrate [cytosol]
   Genes: ECOR31_cds_2542

157. L-idonate transport via proton symport, reversible (periplasm), EC 3.6.3
   H+ [periplasm] + L-Idonate [periplasm] -> H+ [cytosol] + L-Idonate [cytosol]
   Genes: ECOR31_cds_3420

158. Indole transport via proton symport, irreversible (periplasm)
   H+ [periplasm] + Indole [periplasm] -> H+ [cytosol] + Indole [cytosol]
   Genes: ECOR31_cds_0981 or ECOR31_cds_2671 or (ECOR31_cds_1228 and ECOR31_cds_2671) or (ECOR31_cds_1229 and ECOR31_cds_2145) or (ECOR31_cds_2671 and ECOR31_cds_2672) or (ECOR31_cds_1228 and ECOR31_cds_1229 and ECOR31_cds_2145)

159. Indole transport via proton symport, reversible (periplasm)
   H+ [periplasm] + Indole [periplasm] -> H+ [cytosol] + Indole [cytosol]
   Genes: ECOR31_cds_1331

160. Isethionate transport via ABC system (periplasm)
   ATP [cytosol] + H2O [cytosol] + Isethionic acid [periplasm] -> ADP [cytosol] + H+ [cytosol] + Isethionic acid [cytosol] + Phosphate [cytosol]
   Genes: ECOR31_cds_0239 or ECOR31_cds_0241 or (ECOR31_cds_0239 and ECOR31_cds_0241) or (ECOR31_cds_0239 and ECOR31_cds_0242) or (ECOR31_cds_0563 and ECOR31_cds_0883) or (ECOR31_cds_0239 and ECOR31_cds_0241 and ECOR31_cds_0242) or (ECOR31_cds_0881 and ECOR31_cds_0882 and ECOR31_cds_0883)

161. L-alanyl-D-glutamate transport in via proton symport (periplasm)
   L-alanine-D-glutamate [periplasm] + H+ [periplasm] -> L-alanine-D-glutamate [cytosol] + H+ [cytosol]
   Genes: ECOR31_cds_0441 or ECOR31_cds_1811 or ECOR31_cds_2641 or ECOR31_cds_4647

162. L-alanyl-L-glutamate transport in via proton symport (periplasm)
   L-alanine-L-glutamate [periplasm] + H+ [periplasm] -> L-alanine-L-glutamate [cytosol] + H+ [cytosol]
   Genes: ECOR31_cds_0441 or ECOR31_cds_1811 or ECOR31_cds_2641 or ECOR31_cds_4647

163. Lipoate transport via proton symport (periplasm)
   H+ [periplasm] + Lipoate [periplasm] -> H+ [cytosol] + Lipoate [cytosol]

164. L-Lyxose transport via proton symport (periplasm)
   H+ [periplasm] + L-Lyxose [periplasm] -> H+ [cytosol] + L-Lyxose [cytosol]
   Genes: ECOR31_cds_2482

165. L-lactate reversible transport via proton symport (periplasm)
   H+ [periplasm] + L-Lactate [periplasm] -> H+ [cytosol] + L-Lactate [cytosol]
   Genes: ECOR31_cds_2210 or ECOR31_cds_3776

166. D-Malate transport via proton symport (2 H) (periplasm)
   2 H+ [periplasm] + D-Malate [periplasm] -> 2 H+ [cytosol] + D-Malate [cytosol]
   Genes: ECOR31_cds_3011

167. Maltohexaose transport via ABC system (periplasm)
   ATP [cytosol] + H2O [cytosol] + Maltohexaose [periplasm] -> ADP [cytosol] + H+ [cytosol] + Maltohexaose [cytosol] + Phosphate [cytosol]
   Genes: (ECOR31_cds_0563 and ECOR31_cds_3496) or (ECOR31_cds_3492 and ECOR31_cds_3494 and ECOR31_cds_3495 and ECOR31_cds_3496)

168. Maltopentaose transport via ABC system (periplasm)
   ATP [cytosol] + H2O [cytosol] + Maltopentaose [periplasm] -> ADP [cytosol] + H+ [cytosol] + Maltopentaose [cytosol] + Phosphate [cytosol]
   Genes: (ECOR31_cds_0563 and ECOR31_cds_3496) or (ECOR31_cds_3492 and ECOR31_cds_3494 and ECOR31_cds_3495 and ECOR31_cds_3496)

169. Maltotriose transport via ABC system (periplasm), EC 3.6.3
   ATP [cytosol] + H2O [cytosol] + Maltotriose [periplasm] -> ADP [cytosol] + H+ [cytosol] + Maltotriose [cytosol] + Phosphate [cytosol]
   Genes: (ECOR31_cds_0563 and ECOR31_cds_3496) or (ECOR31_cds_3492 and ECOR31_cds_3494 and ECOR31_cds_3495 and ECOR31_cds_3496)

170. Maltotetraose transport via ABC system (periplasm), EC 3.6.3
   ATP [cytosol] + H2O [cytosol] + Maltotetraose [periplasm] -> ADP [cytosol] + H+ [cytosol] + Maltotetraose [cytosol] + Phosphate [cytosol]
   Genes: (ECOR31_cds_0563 and ECOR31_cds_3496) or (ECOR31_cds_3492 and ECOR31_cds_3494 and ECOR31_cds_3495 and ECOR31_cds_3496)

171. Maltose transport via ABC system (periplasm), EC 3.6.3.19
   ATP [cytosol] + H2O [cytosol] + Maltose [periplasm] -> ADP [cytosol] + H+ [cytosol] + Maltose [cytosol] + Phosphate [cytosol]
   Genes: (ECOR31_cds_0563 and ECOR31_cds_3496) or (ECOR31_cds_3492 and ECOR31_cds_3494 and ECOR31_cds_3495 and ECOR31_cds_3496)

172. Malate transport via proton symport (2 H) (periplasm)
   2 H+ [periplasm] + L-Malate [periplasm] -> 2 H+ [cytosol] + L-Malate [cytosol]
   Genes: ECOR31_cds_3011

173. Malate transport via proton symport (3 H) (periplasm)
   3 H+ [periplasm] + L-Malate [periplasm] -> 3 H+ [cytosol] + L-Malate [cytosol]
   Genes: ECOR31_cds_4148 or ECOR31_cds_4656

174. Methanol reversible transport via diffusion (periplasm)
   Methanol [periplasm] <-> Methanol [cytosol]
   Genes: none (spontaneous)

175. D-methionine transport via ABC system (periplasm)
   ATP [cytosol] + H2O [cytosol] + D-Methionine [periplasm] -> ADP [cytosol] + H+ [cytosol] + D-Methionine [cytosol] + Phosphate [cytosol]
   Genes: ECOR31_cds_2583 or (ECOR31_cds_2583 and ECOR31_cds_4022) or (ECOR31_cds_4021 and ECOR31_cds_4023) or (ECOR31_cds_4021 and ECOR31_cds_4022 and ECOR31_cds_4023)

176. 1-O-methyl-Beta-D-glucuronate transport via proton symport (periplasm)
   H+ [periplasm] + 1-O-methyl-Beta-D-glucuronate [periplasm] -> H+ [cytosol] + 1-O-methyl-Beta-D-glucuronate [cytosol]

177. L-methionine S-oxide transport via ABC system (periplasm)
   ATP [cytosol] + H2O [cytosol] + L-Methionine Sulfoxide [periplasm] -> ADP [cytosol] + H+ [cytosol] + L-Methionine Sulfoxide [cytosol] + Phosphate [cytosol]

178. L-methionine R-oxide transport via ABC system (periplasm)
   ATP [cytosol] + H2O [cytosol] + L-methionine-R-sulfoxide [periplasm] -> ADP [cytosol] + H+ [cytosol] + L-methionine-R-sulfoxide [cytosol] + Phosphate [cytosol]

179. Magnesium transport in via proton symport (periplasm)
   H+ [periplasm] + Magnesium [periplasm] -> H+ [cytosol] + Magnesium [cytosol]
   Genes: ECOR31_cds_1706

180. Methanesulfonate transport via ABC system (periplasm)
   ATP [cytosol] + H2O [cytosol] + Methanesulfonate [periplasm] -> ADP [cytosol] + H+ [cytosol] + Methanesulfonate [cytosol] + Phosphate [cytosol]
   Genes: ECOR31_cds_0239 or ECOR31_cds_0241 or (ECOR31_cds_0239 and ECOR31_cds_0241) or (ECOR31_cds_0239 and ECOR31_cds_0242) or (ECOR31_cds_0239 and ECOR31_cds_0241 and ECOR31_cds_0242)

181. Nicotinic acid transport via proton symport  periplasm
   H+ [periplasm] + Nicotinate [periplasm] -> H+ [cytosol] + Nicotinate [cytosol]

182. Ammonia transport out via proton antiport
   H+ [periplasm] + Ammonium [cytosol] -> H+ [cytosol] + Ammonium [periplasm]
   Genes: ECOR31_cds_4336

183. NMN permease (periplasm)
   NMN [periplasm] -> NMN [cytosol]
   Genes: ECOR31_cds_0433

184. Nitrate transport in via proton symport (periplasm)
   H+ [periplasm] + Nitrate [periplasm] -> H+ [cytosol] + Nitrate [cytosol]
   Genes: ECOR31_cds_0999

185. Oxaloacetate transport via proton symport 2 H  periplasm
   2 H+ [periplasm] + Oxaloacetate [periplasm] -> 2 H+ [cytosol] + Oxaloacetate [cytosol]
   Genes: ECOR31_cds_3011

186. Orotate transport via proton symport (2 H) (periplasm)
   2 H+ [periplasm] + Orotate [periplasm] -> 2 H+ [cytosol] + Orotate [cytosol]
   Genes: ECOR31_cds_3011

187. Phosphatidate transport via ABC system (n-C12:0, periplasm)
   ATP [cytosol] + H2O [cytosol] + 1,2-didodecanoyl-sn-glycerol 3-phosphate [cytosol] -> ADP [cytosol] + H+ [cytosol] + 1,2-didodecanoyl-sn-glycerol 3-phosphate [periplasm] + Phosphate [cytosol]
   Genes: ECOR31_cds_0262 or ECOR31_cds_0967

188. Phosphatidate transport via ABC system (n-C14:0, periplasm)
   ATP [cytosol] + H2O [cytosol] + 1,2-ditetradecanoyl-sn-glycerol 3-phosphate [cytosol] -> ADP [cytosol] + H+ [cytosol] + 1,2-ditetradecanoyl-sn-glycerol 3-phosphate [periplasm] + Phosphate [cytosol]
   Genes: ECOR31_cds_0262 or ECOR31_cds_0967

189. Phosphatidate transport via ABC system (n-C14:1, periplasm)
   ATP [cytosol] + H2O [cytosol] + 1,2-ditetradec-7-enoyl-sn-glycerol 3-phosphate [cytosol] -> ADP [cytosol] + H+ [cytosol] + 1,2-ditetradec-7-enoyl-sn-glycerol 3-phosphate [periplasm] + Phosphate [cytosol]
   Genes: ECOR31_cds_0262 or ECOR31_cds_0967

190. Phosphatidate transport via ABC system (n-C16:0, periplasm)
   ATP [cytosol] + H2O [cytosol] + 1,2-dihexadecanoyl-sn-glycerol 3-phosphate [cytosol] -> ADP [cytosol] + H+ [cytosol] + 1,2-dihexadecanoyl-sn-glycerol 3-phosphate [periplasm] + Phosphate [cytosol]
   Genes: ECOR31_cds_0262 or ECOR31_cds_0967

191. Phosphatidate transport via ABC system (n-C16:1, periplasm)
   ATP [cytosol] + H2O [cytosol] + 1,2-dihexadec-9-enoyl-sn-glycerol 3-phosphate [cytosol] -> ADP [cytosol] + H+ [cytosol] + 1,2-dihexadec-9-enoyl-sn-glycerol 3-phosphate [periplasm] + Phosphate [cytosol]
   Genes: ECOR31_cds_0262 or ECOR31_cds_0967

192. Phosphatidate transport via ABC system (n-C18:0, periplasm)
   ATP [cytosol] + H2O [cytosol] + 1,2-dioctadecanoyl-sn-glycerol 3-phosphate [cytosol] -> ADP [cytosol] + H+ [cytosol] + 1,2-dioctadecanoyl-sn-glycerol 3-phosphate [periplasm] + Phosphate [cytosol]
   Genes: ECOR31_cds_0262 or ECOR31_cds_0967

193. Phosphatidate transport via ABC system (n-C18:1, periplasm)
   ATP [cytosol] + H2O [cytosol] + 1,2-dioctadec-11-enoyl-sn-glycerol 3-phosphate [cytosol] -> ADP [cytosol] + H+ [cytosol] + 1,2-dioctadec-11-enoyl-sn-glycerol 3-phosphate [periplasm] + Phosphate [cytosol]
   Genes: ECOR31_cds_0262 or ECOR31_cds_0967

194. Phenylacetic acid transport via sodium symport MSF
   Sodium [periplasm] + Phenylacetic acid [periplasm] <-> Sodium [cytosol] + Phenylacetic acid [cytosol]

195. Phosphatidylethanolamine transport via ABC system (n-C12:0, periplasm)
   ATP [cytosol] + H2O [cytosol] + Phosphatidylethanolamine (didodecanoyl, n-C12:0) [cytosol] -> ADP [cytosol] + H+ [cytosol] + Phosphatidylethanolamine (didodecanoyl, n-C12:0) [periplasm] + Phosphate [cytosol]
   Genes: ECOR31_cds_0262 or ECOR31_cds_0967

196. Phosphatidylethanolamine transport via ABC system (n-C14:0, periplasm)
   ATP [cytosol] + H2O [cytosol] + Phosphatidylethanolamine (ditetradecanoyl, n-C14:0) [cytosol] -> ADP [cytosol] + H+ [cytosol] + Phosphatidylethanolamine (ditetradecanoyl, n-C14:0) [periplasm] + Phosphate [cytosol]
   Genes: ECOR31_cds_0262 or ECOR31_cds_0967

197. Phosphatidylethanolamine transport via ABC system (n-C14:1, periplasm)
   ATP [cytosol] + H2O [cytosol] + Phosphatidylethanolamine (ditetradec-7-enoyl, n-C14:1) [cytosol] -> ADP [cytosol] + H+ [cytosol] + Phosphatidylethanolamine (ditetradec-7-enoyl, n-C14:1) [periplasm] + Phosphate [cytosol]
   Genes: ECOR31_cds_0262 or ECOR31_cds_0967

198. Phosphatidylethanolamine transport via ABC system (n-C16:0, periplasm)
   ATP [cytosol] + H2O [cytosol] + Phosphatidylethanolamine (dihexadecanoyl, n-C16:0) [cytosol] -> ADP [cytosol] + H+ [cytosol] + Phosphatidylethanolamine (dihexadecanoyl, n-C16:0) [periplasm] + Phosphate [cytosol]
   Genes: ECOR31_cds_0262 or ECOR31_cds_0967

199. Phosphatidylethanolamine transport via ABC system (n-C16:1, periplasm)
   ATP [cytosol] + H2O [cytosol] + Phosphatidylethanolamine (dihexadec-9enoyl, n-C16:1) [cytosol] -> ADP [cytosol] + H+ [cytosol] + Phosphatidylethanolamine (dihexadec-9enoyl, n-C16:1) [periplasm] + Phosphate [cytosol]
   Genes: ECOR31_cds_0262 or ECOR31_cds_0967

200. Phosphatidylethanolamine transport via ABC system (n-C18:0, periplasm)
   ATP [cytosol] + H2O [cytosol] + Phosphatidylethanolamine (dioctadecanoyl, n-C18:0) [cytosol] -> ADP [cytosol] + H+ [cytosol] + Phosphatidylethanolamine (dioctadecanoyl, n-C18:0) [periplasm] + Phosphate [cytosol]
   Genes: ECOR31_cds_0262 or ECOR31_cds_0967

201. Phosphatidylethanolamine transport via ABC system (n-C18:1, periplasm)
   ATP [cytosol] + H2O [cytosol] + Phosphatidylethanolamine (dioctadec-11-enoyl, n-C18:1) [cytosol] -> ADP [cytosol] + H+ [cytosol] + Phosphatidylethanolamine (dioctadec-11-enoyl, n-C18:1) [periplasm] + Phosphate [cytosol]
   Genes: ECOR31_cds_0262 or ECOR31_cds_0967

202. Phosphoenolpyruvate phosphate antiporter periplasm
   Phosphoenolpyruvate [periplasm] + Phosphate [cytosol] -> Phosphoenolpyruvate [cytosol] + Phosphate [periplasm]
   Genes: ECOR31_cds_3437

203. N-Acetyl-D-glucosamine transport via PEP:Pyr PTS  (periplasm)
   N-Acetyl-D-glucosamine [periplasm] + Phosphoenolpyruvate [cytosol] -> N-Acetyl-D-glucosamine 6-phosphate [cytosol] + Pyruvate [cytosol]
   Genes: ECOR31_cds_3533 or (ECOR31_cds_3533 and ECOR31_cds_3534) or (ECOR31_cds_0048 and ECOR31_cds_3533 and ECOR31_cds_3535) or (ECOR31_cds_1835 and ECOR31_cds_3533 and ECOR31_cds_3534) or (ECOR31_cds_0048 and ECOR31_cds_3533 and ECOR31_cds_3534 and ECOR31_cds_3535)

204. N-acetyl-D-mannosamine transport via PTS  (periplasm)
   N-Acetyl-D-mannosamine [periplasm] + Phosphoenolpyruvate [cytosol] -> N-Acetyl-D-mannosamine 6-phosphate [cytosol] + Pyruvate [cytosol]
   Genes: (ECOR31_cds_3509 and ECOR31_cds_3510 and ECOR31_cds_3511 and ECOR31_cds_3533) or (ECOR31_cds_0629 and ECOR31_cds_0630 and ECOR31_cds_0631 and ECOR31_cds_3533 and ECOR31_cds_3534)

205. N-acetylmuramate transport via PEP:Pyr PTS (periplasm)
   N-Acetylmuramate [periplasm] + Phosphoenolpyruvate [cytosol] -> N-acetylmuramate 6-phosphate [cytosol] + Pyruvate [cytosol]
   Genes: (ECOR31_cds_3533 and ECOR31_cds_3534 and ECOR31_cds_3535) or (ECOR31_cds_3533 and ECOR31_cds_3534 and ECOR31_cds_3535 and ECOR31_cds_3546)

206. Arbutin transport via PEP:Pyr PTS (periplasm)
   Arbutin [periplasm] + Phosphoenolpyruvate [cytosol] -> Arbutin 6-phosphate [cytosol] + Pyruvate [cytosol]
   Genes: (ECOR31_cds_1090 and ECOR31_cds_3533 and ECOR31_cds_3534) or (ECOR31_cds_1091 and ECOR31_cds_3533 and ECOR31_cds_3534) or (ECOR31_cds_3210 and ECOR31_cds_3533 and ECOR31_cds_3534)

207. L-ascorbate transport via PEP:Pyr PTS (periplasm)
   L-Ascorbate [periplasm] + Phosphoenolpyruvate [cytosol] -> L-ascorbate-6-phosphate [cytosol] + Pyruvate [cytosol]
   Genes: (ECOR31_cds_3533 and ECOR31_cds_3534 and ECOR31_cds_4093 and ECOR31_cds_4094) or (ECOR31_cds_3533 and ECOR31_cds_3534 and ECOR31_cds_4094 and ECOR31_cds_4095) or (ECOR31_cds_3533 and ECOR31_cds_3534 and ECOR31_cds_4093 and ECOR31_cds_4094 and ECOR31_cds_4095)

208. Cellobiose transport via PEPPyr PTS
   Cellobiose [extracellular space] + Phosphoenolpyruvate [cytosol] -> 6-Phospho-beta-D-glucosyl-(1,4)-D-glucose [cytosol] + Pyruvate [cytosol]
   Genes: ECOR31_cds_2525 or (ECOR31_cds_1287 and ECOR31_cds_2525) or (ECOR31_cds_2525 and ECOR31_cds_2625) or (ECOR31_cds_1090 and ECOR31_cds_3533 and ECOR31_cds_3534) or (ECOR31_cds_0543 and ECOR31_cds_0544 and ECOR31_cds_0545 and ECOR31_cds_3533 and ECOR31_cds_3534)

209. Chitobiose transport via PEP:Pyr PTS (periplasm)
   N,N'-diacetylchitobiose [periplasm] + Phosphoenolpyruvate [cytosol] -> Diacetylchitobiose-6-phosphate [cytosol] + Pyruvate [cytosol]
   Genes: ECOR31_cds_3534 or (ECOR31_cds_0543 and ECOR31_cds_0544 and ECOR31_cds_0545 and ECOR31_cds_3533 and ECOR31_cds_3534)

210. Fructose transport via PEP:Pyr PTS (f6p generating) (periplasm)
   D-Fructose [periplasm] + Phosphoenolpyruvate [cytosol] -> D-Fructose 6-phosphate [cytosol] + Pyruvate [cytosol]
   Genes: (ECOR31_cds_3509 and ECOR31_cds_3510 and ECOR31_cds_3511 and ECOR31_cds_3533) or (ECOR31_cds_0629 and ECOR31_cds_0630 and ECOR31_cds_0631 and ECOR31_cds_3533 and ECOR31_cds_3534)

211. D-fructose transport via PEP:Pyr PTS (periplasm)
   D-Fructose [periplasm] + Phosphoenolpyruvate [cytosol] -> D-Fructose 1-phosphate [cytosol] + Pyruvate [cytosol]
   Genes: ECOR31_cds_2525 or ECOR31_cds_3533 or (ECOR31_cds_3533 and ECOR31_cds_3534) or (ECOR31_cds_2852 and ECOR31_cds_2854 and ECOR31_cds_3533 and ECOR31_cds_3534)

212. Galactitol transport via PEP:Pyr PTS (periplasm)
   Galactitol [periplasm] + Phosphoenolpyruvate [cytosol] -> Galactitol 1-phosphate [cytosol] + Pyruvate [cytosol]
   Genes: (ECOR31_cds_3533 and ECOR31_cds_3534) or (ECOR31_cds_2622 and ECOR31_cds_3533 and ECOR31_cds_3534) or (ECOR31_cds_2404 and ECOR31_cds_2405 and ECOR31_cds_3533 and ECOR31_cds_3534) or (ECOR31_cds_2403 and ECOR31_cds_2404 and ECOR31_cds_2405 and ECOR31_cds_3533 and ECOR31_cds_3534)

213. D-glucosamine transport via PEP:Pyr PTS (periplasm)
   D-Glucosamine [periplasm] + Phosphoenolpyruvate [cytosol] -> D-Glucosamine 6-phosphate [cytosol] + Pyruvate [cytosol]
   Genes: (ECOR31_cds_3509 and ECOR31_cds_3510 and ECOR31_cds_3511 and ECOR31_cds_3533) or (ECOR31_cds_0629 and ECOR31_cds_0630 and ECOR31_cds_0631 and ECOR31_cds_3533 and ECOR31_cds_3534)

214. D-glucose transport via PEP:Pyr PTS (periplasm)
   D-Glucose [periplasm] + Phosphoenolpyruvate [cytosol] -> D-Glucose 6-phosphate [cytosol] + Pyruvate [cytosol]
   Genes: (ECOR31_cds_3533 and ECOR31_cds_3535) or (ECOR31_cds_0048 and ECOR31_cds_3533 and ECOR31_cds_3535) or (ECOR31_cds_3533 and ECOR31_cds_3534 and ECOR31_cds_3535) or (ECOR31_cds_0048 and ECOR31_cds_3533 and ECOR31_cds_3534 and ECOR31_cds_3535) or (ECOR31_cds_3509 and ECOR31_cds_3510 and ECOR31_cds_3511 and ECOR31_cds_3533) or (ECOR31_cds_3533 and ECOR31_cds_3534 and ECOR31_cds_3535 and ECOR31_cds_4942) or (ECOR31_cds_0629 and ECOR31_cds_0630 and ECOR31_cds_0631 and ECOR31_cds_3533 and ECOR31_cds_3534)

215. Maltose transport via PEP:Pyr PTS (periplasm)
   Maltose [periplasm] + Phosphoenolpyruvate [cytosol] -> Maltose 6'-phosphate [cytosol] + Pyruvate [cytosol]
   Genes: (ECOR31_cds_3533 and ECOR31_cds_3535) or (ECOR31_cds_3533 and ECOR31_cds_3534 and ECOR31_cds_3535) or (ECOR31_cds_3533 and ECOR31_cds_3534 and ECOR31_cds_3535 and ECOR31_cds_4942)

216. 2-O-alpha-mannosyl-D-glycerate transport via PEP:Pyr PTS (periplasm)
   2(alpha-D-Mannosyl)-D-glycerate [periplasm] + Phosphoenolpyruvate [cytosol] -> 2(alpha-D-Mannosyl-6-phosphate)-D-glycerate [cytosol] + Pyruvate [cytosol]
   Genes: (ECOR31_cds_3533 and ECOR31_cds_3534) or (ECOR31_cds_1289 and ECOR31_cds_3533 and ECOR31_cds_3534)

217. D-mannose transport via PEP:Pyr PTS (periplasm)
   D-Mannose [periplasm] + Phosphoenolpyruvate [cytosol] -> D-Mannose 6-phosphate [cytosol] + Pyruvate [cytosol]
   Genes: (ECOR31_cds_3509 and ECOR31_cds_3510 and ECOR31_cds_3511 and ECOR31_cds_3533) or (ECOR31_cds_0629 and ECOR31_cds_0630 and ECOR31_cds_0631 and ECOR31_cds_3533 and ECOR31_cds_3534)

218. Mannitol transport via PEP:Pyr PTS (periplasm)
   D-Mannitol [periplasm] + Phosphoenolpyruvate [cytosol] -> D-Mannitol 1-phosphate [cytosol] + Pyruvate [cytosol]
   Genes: ECOR31_cds_3533 or (ECOR31_cds_3533 and ECOR31_cds_3534 and ECOR31_cds_3771) or (ECOR31_cds_3533 and ECOR31_cds_3534 and ECOR31_cds_4412 and ECOR31_cds_4413) or (ECOR31_cds_1077 and ECOR31_cds_1078 and ECOR31_cds_1079 and ECOR31_cds_3533 and ECOR31_cds_3534)

219. D-sorbitol transport via PEP:Pyr PTS (periplasm)
   Phosphoenolpyruvate [cytosol] + D-Sorbitol [periplasm] -> Pyruvate [cytosol] + D-Sorbitol 6-phosphate [cytosol]
   Genes: (ECOR31_cds_1077 and ECOR31_cds_1078 and ECOR31_cds_3533 and ECOR31_cds_3534) or (ECOR31_cds_1077 and ECOR31_cds_1078 and ECOR31_cds_1079 and ECOR31_cds_3533 and ECOR31_cds_3534)

220. Sucrose transport via PEP:Pyr  (periplasm)
   Phosphoenolpyruvate [cytosol] + Sucrose [periplasm] -> Pyruvate [cytosol] + Sucrose 6-phosphate [cytosol]
   Genes: (ECOR31_cds_3533 and ECOR31_cds_3534 and ECOR31_cds_3535) or (ECOR31_cds_3533 and ECOR31_cds_3534 and ECOR31_cds_3535 and ECOR31_cds_3546)

221. D Tagatose transport via PEPPyr PTS periplasm
   Phosphoenolpyruvate [cytosol] + D-Tagatose [periplasm] -> Pyruvate [cytosol] + D-Tagatose-1-phosphate [cytosol]
   Genes: ECOR31_cds_3534

222. Trehalose transport via PEP:Pyr PTS (periplasm), EC 2.7.1.69
   Phosphoenolpyruvate [cytosol] + Trehalose [periplasm] -> Pyruvate [cytosol] + Alpha,alpha'-Trehalose 6-phosphate [cytosol]
   Genes: ECOR31_cds_3249 or (ECOR31_cds_3533 and ECOR31_cds_3535) or (ECOR31_cds_3533 and ECOR31_cds_3534 and ECOR31_cds_3535) or (ECOR31_cds_3396 and ECOR31_cds_3533 and ECOR31_cds_3534 and ECOR31_cds_3535)

223. Phosphatidylglycerol transport via ABC system (n-C12:0, periplasm)
   ATP [cytosol] + H2O [cytosol] + Phosphatidylglycerol (didodecanoyl, n-C12:0) [cytosol] -> ADP [cytosol] + H+ [cytosol] + Phosphatidylglycerol (didodecanoyl, n-C12:0) [periplasm] + Phosphate [cytosol]
   Genes: ECOR31_cds_0262 or ECOR31_cds_0967

224. Phosphatidylglycerol transport via ABC system (n-C14:0, periplasm)
   ATP [cytosol] + H2O [cytosol] + Phosphatidylglycerol (ditetradecanoyl, n-C14:0) [cytosol] -> ADP [cytosol] + H+ [cytosol] + Phosphatidylglycerol (ditetradecanoyl, n-C14:0) [periplasm] + Phosphate [cytosol]
   Genes: ECOR31_cds_0262 or ECOR31_cds_0967

225. Phosphatidylglycerol transport via ABC system (n-C14:1, periplasm)
   ATP [cytosol] + H2O [cytosol] + Phosphatidylglycerol (ditetradec-7-enoyl, n-C14:1) [cytosol] -> ADP [cytosol] + H+ [cytosol] + Phosphatidylglycerol (ditetradec-7-enoyl, n-C14:1) [periplasm] + Phosphate [cytosol]
   Genes: ECOR31_cds_0262 or ECOR31_cds_0967

226. Phosphatidylglycerol transport via ABC system (n-C16:0, periplasm)
   ATP [cytosol] + H2O [cytosol] + Phosphatidylglycerol (dihexadecanoyl, n-C16:0) [cytosol] -> ADP [cytosol] + H+ [cytosol] + Phosphatidylglycerol (dihexadecanoyl, n-C16:0) [periplasm] + Phosphate [cytosol]
   Genes: ECOR31_cds_0262 or ECOR31_cds_0967

227. Phosphatidylglycerol transport via ABC system (n-C16:1, periplasm)
   ATP [cytosol] + H2O [cytosol] + Phosphatidylglycerol (dihexadec-9-enoyl, n-C16:1) [cytosol] -> ADP [cytosol] + H+ [cytosol] + Phosphatidylglycerol (dihexadec-9-enoyl, n-C16:1) [periplasm] + Phosphate [cytosol]
   Genes: ECOR31_cds_0262 or ECOR31_cds_0967

228. Phosphatidylglycerol transport via ABC system (n-C18:0, periplasm)
   ATP [cytosol] + H2O [cytosol] + Phosphatidylglycerol (dioctadecanoyl, n-C18:0) [cytosol] -> ADP [cytosol] + H+ [cytosol] + Phosphatidylglycerol (dioctadecanoyl, n-C18:0) [periplasm] + Phosphate [cytosol]
   Genes: ECOR31_cds_0262 or ECOR31_cds_0967

229. Phosphatidylglycerol transport via ABC system (n-C18:1, periplasm)
   ATP [cytosol] + H2O [cytosol] + Phosphatidylglycerol (dioctadec-11-enoyl, n-C18:1) [cytosol] -> ADP [cytosol] + H+ [cytosol] + Phosphatidylglycerol (dioctadec-11-enoyl, n-C18:1) [periplasm] + Phosphate [cytosol]
   Genes: ECOR31_cds_0262 or ECOR31_cds_0967

230. Phosphatidylglycerophosphate transport via ABC system (n-C12:0, periplasm)
   ATP [cytosol] + H2O [cytosol] + Phosphatidylglycerophosphate (didodecanoyl, n-C12:0) [cytosol] -> ADP [cytosol] + H+ [cytosol] + Phosphatidylglycerophosphate (didodecanoyl, n-C12:0) [periplasm] + Phosphate [cytosol]
   Genes: ECOR31_cds_0262 or ECOR31_cds_0967

231. Phosphatidylglycerophosphate transport via ABC system (n-C14:0, periplasm)
   ATP [cytosol] + H2O [cytosol] + Phosphatidylglycerophosphate (ditetradecanoyl, n-C14:0) [cytosol] -> ADP [cytosol] + H+ [cytosol] + Phosphatidylglycerophosphate (ditetradecanoyl, n-C14:0) [periplasm] + Phosphate [cytosol]
   Genes: ECOR31_cds_0262 or ECOR31_cds_0967

232. Phosphatidylglycerophosphate transport via ABC system (n-C14:1, periplasm)
   ATP [cytosol] + H2O [cytosol] + Phosphatidylglycerophosphate (ditetradec-7-enoyl, n-C14:1) [cytosol] -> ADP [cytosol] + H+ [cytosol] + Phosphatidylglycerophosphate (ditetradec-7-enoyl, n-C14:1) [periplasm] + Phosphate [cytosol]
   Genes: ECOR31_cds_0262 or ECOR31_cds_0967

233. Phosphatidylglycerophosphate transport via ABC system (n-C16:0, periplasm)
   ATP [cytosol] + H2O [cytosol] + Phosphatidylglycerophosphate (dihexadecanoyl, n-C16:0) [cytosol] -> ADP [cytosol] + H+ [cytosol] + Phosphatidylglycerophosphate (dihexadecanoyl, n-C16:0) [periplasm] + Phosphate [cytosol]
   Genes: ECOR31_cds_0262 or ECOR31_cds_0967